SRR9222356.asm1 (Gibbons-Lab/2021_microbiome_course_data), a genome-scale metabolic model of an organism or community that the file does not name: subsystems with one or two reactions
The model file names no subsystems; reactions are grouped by the subsystem or pathway that their identifiers have in BiGG, VMH, KEGG or MetaCyc, so a group may be only a fragment of its pathway.

1. R Propane 1 2 diol dehydratase
   (R)-Propane-1,2-diol → H2O + Propanal  (cytosol)
Subsystem: 1 2 Propanediol Catabolism

1. 1,3-propanediol dehydrogenase
   H+ + L-Lactaldehyde + NADPH ⇌ 1,3-Propanediol + NADP+  (cytosol)
   Genes: k79_18_80
Subsystem: Alternate Carbon

1. Aldehyde dehydrogenase  4 hydroxyphenylacetaldehyde  NAD, EC 1.2.1.53
   4-Hydroxyphenylacetaldehyde + H2O + NAD+ ⇌ 4-Hydroxyphenylacetate + 2 H+ + NADH  (cytosol)
   Genes: k79_32_63
Subsystem: Aromatic Acid Breakdown

1. 4 hydroxy benzyl alcohol dehydrogenase
   4-Hydroxy-benzyl alcohol + NAD+ ⇌ 4-Hydroxybenzaldehyde + H+ + NADH  (cytosol)
Subsystem: Cofactor and Prosthetic Group Biosynthesis, Thiamine Metabolism

1. Phosphoacetylglucosamine mutase, EC 5.4.2.3
   N-Acetyl-D-glucosamine 6-phosphate ⇌ N-Acetyl-D-glucosamine 1-phosphate  (cytosol)
   Genes: k79_119_66
Subsystem: Aminosugars metabolism

1. Acyl-CoA dehydrogenase (octanoyl-CoA), EC 1.3.99.3
   NAD+ + Octanoyl-CoA (n-C8:0CoA) ⇌ H+ + NADH + Trans-Oct-2-enoyl-CoA  (cytosol)
2. Fatty acid  CoA ligase  tetradecanoate
   ATP + CoA + Tetradecanoate (n-C14:0) → AMP + Diphosphate + Tetradecanoyl-CoA (n-C14:0CoA)  (cytosol)
   Genes: k79_41_1
Subsystem: Fatty Acid Degradation

1. Acid phosphatase (FMN), EC 3.1.3.102, 3.1.3.2
   FMN C17H19N4O9P + H2O → Phosphate + Riboflavin C17H20N4O6  (cytosol)
   Genes: k79_116_48 or k79_121_78 or k79_76_53
2. Diaminohydroxyphosphoribosylaminopyrimidine deaminase
   2 5 Diamino 6 hydroxy 4 5 phosphoribosylamino pyrimidine + H2O + H+ → 5-Amino-6-(5'-phosphoribosylamino)uracil + Ammonium  (cytosol)
   Genes: k79_6_8
Subsystem: Riboflavin metabolism

1. MNXR85327, EC 3.5.1.90
   Adenosyl cobinamide + H2O ⇌ Adenosyl-cobyric acid + 1-Aminopropan-2-ol  (cytosol)
Subsystem: Vitamins & Cofactor Biosynthesis

1. 2 aminoethylphosphonate pyruvate transaminase, EC 2.6.1.37
   2-Aminoethylphosphonate + Pyruvate → Phosphonoacetaldehyde + L-Alanine + H+  (cytosol)
Subsystem: aminophosphonate metabolism

1. 4 amino 5 hydroxymethyl 2 methylpyrimidine synthetase
   5-amino-1-(5-phospho-D-ribosyl)imidazole + H2O → 4-Amino-5-hydroxymethyl-2-methylpyrimidine + Glycolaldehyde + 0.5 O2 + Phosphate  (cytosol)
   Genes: k79_75_80
Subsystem: Coenzymes and prosthetic groups

1. Phosphoribosylaminoimidazole carboxylase, EC 4.1.1.21
   5-amino-1-(5-phospho-D-ribosyl)imidazole + CO2 ⇌ 5-amino-1-(5-phospho-D-ribosyl)imidazole-4-carboxylate + H+  (cytosol)
   Genes: k79_58_65 or k79_58_66 or (k79_58_65 and k79_58_66)
Subsystem: IMP Biosynthesis

1. Branched-chain-amino-acid transaminase
   (S)-3-Methyl-2-oxopentanoate + L-Glutamate ⇌ 2-Oxoglutarate + L-Isoleucine  (cytosol)
   Genes: k79_56_54
2. D-alanine transaminase, EC 2.6.1.21
   2-Oxoglutarate + D-Alanine ⇌ D-Glutamate + Pyruvate  (cytosol)
   Genes: k79_87_47
Subsystem: Stickland Reaction

1. Alcohol dehydrogenase  glycerol  NADP, EC 1.1.1.2, 1.1.1.21, 1.1.1.372, 1.1.1.72
   D-Glyceraldehyde + H+ + NADPH ⇌ Glycerol + NADP+  (cytosol)
   Genes: k79_121_55 or k79_53_17 or k79_55_102 or k79_74_32
2. D-Glyceraldehyde dehydrogenase, EC 1.2.1.3
   D-Glyceraldehyde + H2O + NAD+ → (R)-Glycerate + 2 H+ + NADH  (cytosol)
   Genes: k79_32_63
Subsystem: Glycerolipid metabolism

1. Aldehyde dehydrogenase (indole-3-acetaldehyde, NAD), EC 1.2.1.3
   H2O + Indole 3 acetaldehyde + NAD+ → 2 H+ + Indole 3 acetate + NADH  (cytosol)
   Genes: k79_32_63
2. Tryptophan transaminase, EC 2.6.1.27
   2-Oxoglutarate + L-Tryptophan ⇌ L-Glutamate + Indolepyruvate  (cytosol)
   Genes: k79_116_51 or k79_57_20 or k79_68_50
Subsystem: Tryptophan metabolism

1. ALDH_1
   H2O + (S)-Methylmalonate semialdehyde + NAD+ ⇌ 2 H+ + Methylmalonate + NADH  (cytosol)
Subsystem: Lysine degradation

1. AMMQLT8_2
   2-Demethylmenaquinol 8 + S-Adenosyl-L-methionine → S-Adenosyl-L-homocysteine + 3 H+ + Menaquinone 8  (cytosol)
2. R05611
   All-trans-Heptaprenyl diphosphate + Isopentenyl diphosphate → All-trans-Octaprenyl diphosphate + Diphosphate  (cytosol)
   Genes: k79_58_40 or k79_75_77
Subsystem: Ubiquinone and other terpenoid-quinone biosynthesis

1. ATP:pantetheine-4'-phosphate adenylyltransferase, EC 2.7.7.3
   ATP + H+ + Pantetheine 4'-phosphate → Dephospho-CoA + Diphosphate  (cytosol)
   Genes: k79_32_77
Subsystem: Cofactor and Prosthetic Group Biosynthesis, Pantothenate and CoA Biosynthesis

1. Arabinose reductase, EC 1.1.1.2, 1.1.1.21
   L-Arabinose + H+ + NADPH → L Arabinitol + NADP+  (cytosol)
   Genes: k79_53_20 or k79_55_102
Subsystem: Pentose and glucuronate interconversions

1. Arginase, EC 3.5.3.1
   L-Arginine + H2O → Ornithine + Urea  (cytosol)
   Genes: k79_23_33
Subsystem: Urea cycle/amino group metabolism

1. L-Arogenate hydro-lyase, EC 4.2.1.51, 4.2.1.91
   L-Arogenate → CO2 + H2O + L-Phenylalanine  (cytosol)
   Genes: k79_74_44
2. Quinate dehydrogenase  NADP
   NADP+ + Quinate ⇌ 3-Dehydroquinate + H+ + NADPH  (cytosol)
   Genes: k79_63_7
Subsystem: Phenylalanine, tyrosine and tryptophan biosynthesis

1. Beta ureidopropionase
   3-Ureidoisobutyrate + H2O + 2 H+ → L-3-Amino-isobutanoate + CO2 + Ammonium  (cytosol)
Subsystem: Alternate Carbon and Nitrogen source, Nucleotide Metabolism

1. Catalase, EC 1.11.1.21, 1.11.1.6
   2 Hydrogen peroxide → 2 H2O + O2  (cytosol)
   Genes: k79_51_11
2. Superoxide dismutase, EC 1.15.1.1
   2 H+ + 2 Superoxide anion → Hydrogen peroxide + O2  (cytosol)
   Genes: k79_67_91
Subsystem: ROS Detoxification

1. Choline dehydrogenase  FAD dependent, EC 1.1.99.1
   Choline + FAD → Betaine aldehyde + FADH2  (cytosol)
   Genes: k79_121_55
Subsystem: Other function

1. MNXR26399
   Carbon monoxide + 2 Oxidized ferredoxin + H2O ⇌ CO2 + 2 Reduced ferredoxin + 2 H+  (cytosol)
Subsystem: Carbon metabolism

1. Dihydrofolate reductase (NAD+), EC 1.5.1.3
   7,8-Dihydrofolate + H+ + NADH → NAD+ + 5,6,7,8-Tetrahydrofolate  (cytosol)
   Genes: k79_65_53 or k79_65_54
2. FGFT_1
   N1-(5-Phospho-D-ribosyl)glycinamide + H2O + 5,10-Methenyltetrahydrofolate → N2-Formyl-N1-(5-phospho-D-ribosyl)glycinamide + 2 H+ + 5,6,7,8-Tetrahydrofolate  (cytosol)
   Genes: k79_58_71
Subsystem: One carbon pool by folate

1. Dihydoorotic acid dehydrogenase, EC 1.3.1.14
   NADH + Orotate + H+ → (S)-Dihydroorotate + NAD+  (cytosol)
   Genes: k79_26_30
Subsystem: Pyrimidine Biosynthesis

1. Enolase-phosphatase E1, EC 3.1.3.77
   2,3-diketo-5-methylthio-1-phosphopentane + H2O → 1,2-Dihydroxy-5-(methylthio)pent-1-en-3-one + Phosphate  (cytosol)
Subsystem: Methionine Salvage

1. Formate dehydrogenase, EC 1.2.1.2
   Formate + NAD+ → CO2 + NADH  (cytosol)
   Genes: k79_18_86 or k79_53_10 or k79_65_7 or k79_74_103
Subsystem: Methane metabolism

1. FMN dependent monooxygenase  hexanesulfonate
   Flavin mononucleotide reduced C17H21N4O9P + Hexanesulfonate + O2 → FMN C17H19N4O9P + H2O + H+ + Hexanal + Sulfite  (cytosol)
2. FMN dependent monooxygenase  taurine
   Flavin mononucleotide reduced C17H21N4O9P + O2 + Taurine → Aminoacetaldehyde C2H5NO + FMN C17H19N4O9P + H2O + H+ + Sulfite  (cytosol)
Subsystem: Phosphate and sulfur

1. Farnesyltranstransferase, EC 2.5.1.29
   Farnesyl diphosphate + Isopentenyl diphosphate → Geranylgeranyl diphosphate + Diphosphate  (cytosol)
   Genes: k79_2_19 or k79_58_40 or k79_5_91 or k79_75_77
Subsystem: Cholesterol metabolism

1. Glucan hydrolysis by beta-1,4- and beta-1,3 glucosidase
   Beta-1,3/1,4-glucan (Barley, n=4, Glc beta1->3,4 Glc) + 3 H2O → 4 D-Glucose  (cytosol)
   Genes: k79_119_146
2. Glucan hydrolysis by beta-1,4- and beta-1,3 glucosidase
   Beta-1,3/1,4-glucan (Barley, n=6, Glc beta1->3,4 Glc) + 5 H2O → 6 D-Glucose  (cytosol)
   Genes: k79_119_146
Subsystem: Glucan Metabolism

1. Glycerate kinase, EC 2.7.1.31
   ATP + (R)-Glycerate → 3-Phospho-D-glycerate + ADP + H+  (cytosol)
   Genes: k79_67_55
2. Glycolate dehydrogenase (NAD), EC 1.1.1.26, 1.1.1.29, 1.1.1.79
   Glyoxylate + H+ + NADH → Glycolate + NAD+  (cytosol)
   Genes: k79_75_69
Subsystem: Glyoxylate Metabolism

1. Glutathione peroxidase, EC 1.11.1.9
   2 Reduced glutathione + Hydrogen peroxide → Oxidized glutathione + 2 H2O  (extracellular space)
   Genes: k79_67_30
2. Glutathione peridoxase, EC 1.11.1.9
   2 Reduced glutathione + Hydrogen peroxide → Oxidized glutathione + 2 H2O  (cytosol)
   Genes: k79_25_40 or k79_41_1 or k79_67_30
Subsystem: Glutathione metabolism

1. Bidirectional [NiFe] Hydrogenase, EC 1.12.1.3, 1.12.1.5
   H+ + NADPH ⇌ Hydrogen + NADP+  (cytosol)
   Genes: k79_74_102 and k79_74_103 and k79_74_111
Subsystem: Hydrogen production

1. 3 hydroxyacyl CoA dehydrogenase
   3-Hydroxy-2-methylpropanoate + NAD+ → H+ + S Methylmalonate semialdehyde + NADH  (cytosol)
2. B-ketoacyl synthetase (n-C14:0), EC 2.3.1.41
   Acetyl-CoA + 17 H+ + 6 Malonyl CoA + 12 NADPH → 6 CO2 + 7 CoA + 5 H2O + 12 NADP+ + Tetradecanoate (n-C14:0)  (cytosol)
   Genes: (k79_119_223 and k79_119_225 and k79_119_226 and k79_119_227) or (k79_119_223 and k79_119_225 and k79_119_226 and k79_119_227 and k79_119_228)
Subsystem: Lipids

1. Hydroxylamine reductase, EC 1.7.1.10, 1.7.99.1
   2 H+ + Hydroxylamine + NADH ⇌ H2O + NAD+ + Ammonium  (cytosol)
   Genes: k79_2_39
2. NTRARz
   Nitrate + Reduced thioredoxin → H2O + Nitrite + Oxidized thioredoxin  (cytosol)
   Genes: k79_41_1
Subsystem: Nitrite metabolism

1. Trans-hexaprenyltranstransferase, EC 2.5.1.-
   All trans Hexaprenyl diphosphate + Isopentenyl diphosphate → All-trans-Heptaprenyl diphosphate + Diphosphate  (cytosol)
   Genes: k79_58_40 or k79_75_77
Subsystem: Teichoic acid biosynthesis

1. 3-Mercaptopyruvate:Cyanide Sulfurtransferase
   Mercaptopyruvate + Sulfite → Pyruvate + Thiosulfate  (cytosol)
Subsystem: Sulfite metabolism

1. Isocitrate dehydrogenase (NAD), EC 1.1.1.286, 1.1.1.41
   Isocitrate + NAD+ ⇌ 2-Oxoglutarate + CO2 + NADH  (cytosol)
   Genes: k79_68_70
Subsystem: Citrate cycle (TCA cycle)

1. B-ketoacyl synthetase (palmitate, n-C16:0), EC 2.3.1.41, 2.3.1.85
   Acetyl-CoA + 20 H+ + 7 Malonyl CoA + 14 NADPH → 7 CO2 + 8 CoA + 6 H2O + Hexadecanoate (n-C16:0) + 14 NADP+  (cytosol)
   Genes: (k79_119_223 and k79_119_227) or (k79_119_225 and k79_119_226 and k79_119_227) or (k79_119_223 and k79_119_225 and k79_119_226 and k79_119_227 and k79_119_228)
Subsystem: Fatty acid elongation

1. Laminaribiase
   H2O + Laminaribiose → 2 D-Glucose  (cytosol)
   Genes: k79_119_146
Subsystem: Laminarine Metabolism

1. Mehler reaction, EC 1.6.3.2
   H+ + NADPH + 0.5 O2 → H2O + NADP+  (cytosol)
   Genes: k79_65_5
Subsystem: Photosynthesis

1. (S)-Methylmalonate semialdehyde:NAD+ oxidoreductase (CoA-propanoylating), EC 1.2.1.27
   CoA + (S)-Methylmalonate semialdehyde + NAD+ → CO2 + NADH + Propanoyl-CoA  (cytosol)
Subsystem: Propanoate metabolism

1. NAPRTase (rev), EC 2.4.2.11
   H+ + Nicotinate + 5-Phospho-alpha-D-ribose 1-diphosphate ⇌ Nicotinate D-ribonucleotide + Diphosphate  (cytosol)
   Genes: k79_63_55
2. L-aspartate oxidase, EC 1.4.1.21
   L-Aspartate + NAD+ → 2 H+ + Iminoaspartate + NADH  (cytosol)
Subsystem: Nicotinate and nicotinamide metabolism

1. Nitrite transport, extracellular
   Nitrite [cytosol] ⇌ Nitrite [extracellular space]
   Genes: k79_26_18 or k79_65_103
2. Cation Diffusion Facilitator (Cdf) Tcdb:2.A.4.2.3
   Zinc [extracellular space] → Zinc [cytosol]
   Genes: k79_119_148 or k79_18_79 or k79_32_62 or k79_55_70
Subsystem: Channel-type facilitator

1. Nalpha-(beta-alanyl)-L-histidine hydrolase IR
   L-Carnosine + H2O → Beta-Alanine + L-Histidine  (cytosol)
   Genes: k79_63_52
Subsystem: beta-Alanine metabolism

1. NDH 1
   3 H+ [cytosol] + Menaquinone 6 [cytosol] + NADPH [cytosol] → 2 H+ [extracellular space] + Menaquinol 6 [cytosol] + NADP+ [cytosol]
   Genes: k79_74_102
Subsystem: Respiratory chain

1. Ammomnium proton dissociation
   H+ + Ammonia ⇌ Ammonium  (cytosol)
   Genes: none (spontaneous)
Subsystem: Other

1. Nucleoside-triphosphatase (ATP), EC 3.6.1.15, 3.6.1.3, 3.6.1.5, 3.6.1.8, 3.6.3.1, 3.6.3.10, 3.6.3.11, 3.6.3.12, 3.6.3.14, 3.6.3.15, 3.6.3.16, 3.6.3.17, 3.6.3.18, 3.6.3.19, 3.6.3.2, 3.6.3.20, 3.6.3.21, 3.6.3.22, 3.6.3.23, 3.6.3.24, 3.6.3.25, 3.6.3.26, 3.6.3.27, 3.6.3.28, 3.6.3.29, 3.6.3.3, 3.6.3.30, 3.6.3.31, 3.6.3.32, 3.6.3.33, 3.6.3.34, 3.6.3.35, 3.6.3.36, 3.6.3.37, 3.6.3.38, 3.6.3.39, 3.6.3.4, 3.6.3.40, 3.6.3.41, 3.6.3.42, 3.6.3.43, 3.6.3.44, 3.6.3.46, 3.6.3.47, 3.6.3.48, 3.6.3.49, 3.6.3.5, 3.6.3.50, 3.6.3.51, 3.6.3.52, 3.6.3.53, 3.6.3.54, 3.6.3.6, 3.6.3.7, 3.6.3.8, 3.6.3.9, 3.6.4.1, 3.6.4.10, 3.6.4.11, 3.6.4.12, 3.6.4.13, 3.6.4.2, 3.6.4.3, 3.6.4.4, 3.6.4.5, 3.6.4.6, 3.6.4.7, 3.6.4.8, 3.6.4.9
   ATP + H2O → ADP + H+ + Phosphate  (cytosol)
   Genes: k79_32_5 or k79_95_6
2. ATP maintenance requirement, EC 3.6.1.15, 3.6.1.3, 3.6.1.5
   ATP + H2O → ADP + H+ + Phosphate  (cytosol)
Subsystem: Biomass and maintenance functions

1. Ornithine transport via ABC system, EC 3.6.3.21
   ATP [cytosol] + H2O [cytosol] + Ornithine [extracellular space] → ADP [cytosol] + H+ [cytosol] + Ornithine [cytosol] + Phosphate [cytosol]
   Genes: k79_124_50
Subsystem: ORN transport

1. P52O
   2-Oxoglutarate + Pyridoxamine 5'-phosphate → D-Glutamate + Pyridoxal 5'-phosphate  (cytosol)
2. Pyridoxine:NADP+ 4-oxidoreductase, EC 1.1.1.65
   H+ + NADPH + Pyridoxal → NADP+ + Pyridoxine  (cytosol)
   Genes: k79_53_17
Subsystem: Vitamin B6 metabolism

1. PC2DHG
   Dihydrosirohydrochlorin + NADP+ → H+ + NADPH + Sirohydrochlorin  (cytosol)
   Genes: k79_67_5
Subsystem: Porphyrin and chlorophyll metabolism

1. Pyruvate dehydrogenase (lipoamide), EC 1.2.4.1
   H+ + Lipoamide + Pyruvate → S-Acetyldihydrolipoamide + CO2  (cytosol)
2. Pyruvate dehydrogenase (dihydrolipoamide) reversible, EC 2.3.1.12, 2.3.1.168
   S-Acetyldihydrolipoamide + CoA ⇌ Acetyl-CoA + Dihydrolipoamide  (cytosol)
Subsystem: Gluconeogenesis

1. L-Phenylalanine carboxy-lyase, EC 4.1.1.28, 4.1.1.53
   H+ + L-Phenylalanine → CO2 + Phenethylamine  (cytosol)
   Genes: k79_23_30
2. Phenethylamine oxidase, EC 1.4.3.21, 1.4.3.22, 1.4.3.4, 1.4.3.6
   H2O + O2 + Phenethylamine → Hydrogen peroxide + Ammonium + Phenylacetaldehyde  (cytosol)
Subsystem: Phenylalanine metabolism

1. Phenethylamine pqq  oxidoreductase  deaminating
   H2O + Phenethylamine + Pyrroloquinoline-quinone → Ammonium + Phenylacetaldehyde + Reduced pyrroloquinoline-quinone  (periplasm)
Subsystem: Aromatic Compounds Degradation, Phenylacetyl CoA Catabolom

1. L Phenylalanine tetrahydrobiopterinoxygen oxidoreductase  Tetrahydromonapterin
   O2 + L-Phenylalanine + Tetrahydromonapterin → Dihydromonapterin + H2O + L-Tyrosine  (cytosol)
Subsystem: Aromatic Compounds Degradation, Homogentisate pathway

1. PHHL2
   Phosphonoacetaldehyde + H2O + H+ + NAD+ → NADH + Phosphonoacetate  (cytosol)
   Genes: k79_32_63
2. PHHL
   H2O + Phosphonoacetate ⇌ Acetate + 3 H+ + Phosphate  (cytosol)
   Genes: k79_115_11
Subsystem: Phosphonate and phosphate metabolism

1. Polyphosphate utilization  GDP dependent
   47 GDP + Polyphosphate 50 → 47 GTP + Inorganic triphosphate  (cytosol)
   Genes: k79_121_88
2. Polyphosphate kinase  PolyP synthesis
   47 ATP + Inorganic triphosphate ⇌ 47 ADP + Polyphosphate 50  (cytosol)
   Genes: k79_121_88
Subsystem: Inorganic polyphosphates metabolism

1. 4'-Phosphopantothenate:L-cysteine ligase, EC 6.3.2.5
   D-4'-Phosphopantothenate + ATP + L-Cysteine → N-((R)-4-Phosphopantothenoyl)-L-cysteine + AMP + H+ + Diphosphate  (cytosol)
   Genes: k79_57_10
Subsystem: CoA Biosynthesis

1. Pseudouridylate synthase
   Alpha-D-Ribose 5-phosphate + Uracil → H2O + Pseudouridine 5 phosphate  (cytosol)
   Genes: k79_122_11 or k79_95_16
Subsystem: Translation

1. Raffinose hydrolyzing enzyme, EC 3.2.1.26
   H2O + Raffinose → D-Fructose + Melibiose  (cytosol)
   Genes: k79_113_17 or k79_45_4 or k79_87_48
Subsystem: Raffinose Metabolism

1. Raffinose hydrolase, EC 3.2.1.26
   H2O + Raffinose → D-Fructose + Melibiose  (periplasm)
   Genes: k79_45_4
Subsystem: Alternate Carbon source

1. Sucrose-phosphate phosphatase, EC 3.1.3.24
   H2O + Sucrose 6-phosphate → Phosphate + Sucrose  (cytosol)
   Genes: k79_58_39
Subsystem: Glycogen and sucrose metabolism

1. Succinate:fumarate antiporter
   Fumarate [extracellular space] + Succinate [cytosol] ⇌ Fumarate [cytosol] + Succinate [extracellular space]
Subsystem: FUM transport

1. THZSN
   L-Cysteine + 1-deoxy-D-xylulose + L-Tyrosine → 4-Hydroxy-benzyl alcohol + 4-Methyl-5-(2-hydroxyethyl)-thiazole + CO2 + H2O + 2 H+ + Ammonium + Pyruvate  (cytosol)
   Genes: k79_65_66
Subsystem: Thiamin Biosynthesis

1. UDP-N-acetyl-D-glucosamine 2-epimerase (Hydrolysis), EC 3.2.1.183, 5.1.3.14, 5.1.3.7
   H2O + UDP-N-acetyl-D-glucosamine ⇌ N-Acetyl-D-mannosamine + H+ + UDP  (cytosol)
   Genes: k79_18_108 or k79_75_24
2. UDP-N-acetylglucosamine 4-epimerase, EC 5.1.3.2, 5.1.3.7
   UDP-N-acetyl-D-glucosamine ⇌ UDP-N-acetyl-D-galactosamine  (cytosol)
   Genes: k79_18_108 or k79_56_48
Subsystem: Aminosugar metabolism

1. UAGHD
   H+ + NADH + UDP-N-acetyl-3-O-(1-carboxyvinyl)-D-glucosamine → NAD+ + UDP-N-acetylmuramate  (cytosol)
   Genes: k79_2_68
Subsystem: Amino sugar and nucleotide sugar metabolism

1. UDP-N-acetylglucosamine-N-acetylmuramyl-(pentapeptide)pyrophosphoryl-undecaprenol N-acetylglucosamine transferase, EC 2.4.1.227
   Undecaprenyl-diphospho-N-acetylmuramoyl-L-alanyl-gamma-D-glutamyl-L-lysyl-D-alanyl-D-alanine + UDP-N-acetyl-D-glucosamine → H+ + Undecaprenyl-diphospho-N-acetylmuramoyl-(N-acetylglucosamine)-L-alanyl-gamma-D-glutamyl-L-lysyl-D-alanyl-D-alanine + UDP  (cytosol)
   Genes: k79_2_67
Subsystem: Peptidoglycan Metabolism